Glycolysis in Azotobacter vinelandii CA6
Subsystem of Azotobacter vinelandii CA6 (jmcamza/biotech-strains-gems), a genome-scale metabolic model of Azotobacter vinelandii CA6. It holds 3 reactions and 4 genes.
The model file names no subsystems; reactions are grouped by the subsystem or pathway that their identifiers have in BiGG, VMH, KEGG or MetaCyc, so a group may be only a fragment of its pathway.

1. Dehydrogluconokinase, EC 2.7.1.13
   ATP + 2 H+ + 2-Dehydro-D-gluconate => ADP + 6-Phospho-2-dehydro-D-gluconate  (cytosol)
   Genes: ACZ5DL_RS11085

2. Phosphogluconate 2 dehydrogenase, EC 1.1.1.43
   Nicotinamide adenine dinucleotide phosphate - reduced + 6-Phospho-2-dehydro-D-gluconate <=> 6-Phospho-D-gluconate + 2 H+ + Nicotinamide adenine dinucleotide phosphate  (cytosol)
   Genes: ACZ5DL_RS11075

3. GADktpp, EC 1.1.99.3
   Flavin adenine dinucleotide oxidized [cytosol] + D-Gluconate [periplasm] <=> Flavin adenine dinucleotide reduced [cytosol] + 2-Dehydro-D-gluconate [periplasm]
   Genes: ACZ5DL_RS23160 and ACZ5DL_RS23155